BiGGr 562_45705: Pyruvate Metabolism
Organism: Escherichia coli (genome 562.45705)
10 reactions and 37 genes.
The model file names no subsystems; reactions are grouped by the subsystem or pathway that their identifiers have in BiGG, VMH, KEGG or MetaCyc, so a group may be only a fragment of its pathway.

1. acetate kinase (ACKr), EC 2.7.2.1, 2.7.2.15
   acetate + ATP(4-) <-> acetyl phosphate(2-) + ADP(3-)  (cytosol)
   Genes: OOMANIEK_04250 or OOMANIEK_03694 or OOMANIEK_05264

2. phosphotransacetylase (PTAr), EC 2.3.1.8
   acetyl-CoA(4-) + hydrogenphosphate <-> acetyl phosphate(2-) + coenzyme A(4-)  (cytosol)
   Genes: OOMANIEK_04251 or OOMANIEK_04495

3. acetaldehyde dehydrogenase (acetylating) (ACALD), EC 1.2.1.10
   acetaldehyde + coenzyme A(4-) + NAD(1-) <-> acetyl-CoA(4-) + hydron + NADH(2-)  (cytosol)
   Genes: OOMANIEK_01716 or OOMANIEK_02857

4. Pyruvate synthase (__Ecoli_panGEMs__POR5)
   2 Flavodoxin semi oxidized + coenzyme A(4-) + pyruvate <-> 2 Flavodoxin reduced + acetyl-CoA(4-) + carbon dioxide + hydron  (cytosol)
   Genes: (OOMANIEK_03288 and OOMANIEK_02099) or (OOMANIEK_03288 and OOMANIEK_04950)

5. alcohol dehydrogenase (ethanol) (ALCD2x), EC 1.1.1.1, 1.1.1.71
   ethanol + NAD(1-) <-> acetaldehyde + hydron + NADH(2-)  (cytosol)
   Genes: OOMANIEK_02857 or OOMANIEK_03191

6. oxaloacetate decarboxylase (OAADC), EC 1.1.1.38, 1.1.1.40, 4.1.1.3
   hydron + oxaloacetate(2-) -> carbon dioxide + pyruvate  (cytosol)
   Genes: OOMANIEK_03695

7. pyruvate formate lyase (PFL), EC 2.3.1.54
   coenzyme A(4-) + pyruvate -> acetyl-CoA(4-) + formate  (cytosol)
   Genes: (OOMANIEK_02399 and OOMANIEK_02400) or (OOMANIEK_02399 and OOMANIEK_05263) or (OOMANIEK_00747 and OOMANIEK_00748) or ((OOMANIEK_02399 and OOMANIEK_02400) and OOMANIEK_04626)

8. Formate-hydrogen lyase (FHL)
   formate + hydron -> carbon dioxide + dihydrogen  (cytosol)
   Genes: (OOMANIEK_00891 and (OOMANIEK_04532 and OOMANIEK_04530 and OOMANIEK_04528 and OOMANIEK_04525 and OOMANIEK_04526 and OOMANIEK_04529 and OOMANIEK_04533 and OOMANIEK_04531 and OOMANIEK_04527 and OOMANIEK_04524)) or (OOMANIEK_00891 and (OOMANIEK_04752 and OOMANIEK_04753 and OOMANIEK_04754 and OOMANIEK_04750 and OOMANIEK_04751 and OOMANIEK_04749)) Closed in the default model.

9. D-lactate dehydrogenase (LDH_D), EC 1.1.1.28
   (R)-lactate + NAD(1-) <-> hydron + NADH(2-) + pyruvate  (cytosol)
   Genes: OOMANIEK_03285

10. acetyl-CoA synthetase (ACS), EC 6.2.1.1
   acetate + ATP(4-) + coenzyme A(4-) -> acetyl-CoA(4-) + adenosine 5'-monophosphate(2-) + diphosphate(3-)  (cytosol)
   Genes: OOMANIEK_00880